SRR9206427.asm1 (Gibbons-Lab/2021_microbiome_course_data): Aromatic Compound degradation
Organism: an organism or community that the file does not name
4 reactions and 2 genes.
The model file names no subsystems; reactions are grouped by the subsystem or pathway that their identifiers have in BiGG, VMH, KEGG or MetaCyc, so a group may be only a fragment of its pathway.

1. Benzoate CoA ligase (BCOALIG), EC 6.2.1.25
   ATP + Benzoate + CoA + 4 H+ → AMP + Benzoyl-CoA + Diphosphate  (cytosol)
   Genes: k141_183_155

2. Succinyl:benzoate CoA transferase (SUCBZT1)
   Benzoate + 4 H+ + Succinyl-CoA ⇌ Benzoyl-CoA + Succinate  (cytosol)
   Genes: k141_277_29

3. Succinyl:4-hydroxybenzoate CoA transferase (SUCBZT2)
   4-Hydroxybenzoate + Succinyl-CoA ⇌ 4 hydroxybenoyl CoA + Succinate  (cytosol)
   Genes: k141_277_29

4. 4-hydroxybenzoate--coenzyme A ligase (BCOALIG2), EC 6.2.1.27
   4-Hydroxybenzoate + ATP + CoA → 4 hydroxybenoyl CoA + AMP + Diphosphate  (cytosol)
   Genes: k141_183_155